One subsystem of RAW264_7_v2 (chebaleksandr/MACROPHAGE_BI_2018), a genome-scale metabolic model of Mus musculus: 4 reactions and 3 genes.

1. Itaconate--CoA ligase (GDP-forming), mitochondrial, EC 6.2.1.4
   CoA + GTP + Itaconate <=> GDP + Itaconyl-CoA + Phosphate  (mitochondrion)
   Genes: Suclg1 and Suclg2

2. Itaconate  CoA ligase  ADP forming   mitochondrial, EC 6.2.1.5
   ATP + CoA + Itaconate <=> ADP + Itaconyl-CoA + Phosphate  (mitochondrion)
   Genes: Suclg1 and Sucla2

3. Mesaconate--CoA ligase (ADP-forming), mitochondrial
   ATP + CoA + Mesaconate <=> ADP + Mesaconyl-CoA + Phosphate  (mitochondrion)
   Genes: Suclg1 and Sucla2

4. Mesaconate--CoA ligase (GDP-forming)
   CoA + GTP + Mesaconate <=> GDP + Mesaconyl-CoA + Phosphate  (mitochondrion)
   Genes: Suclg1 and Suclg2

Genes: Suclg1, Suclg2, Sucla2

Subsystem: C5-Branched dibasic acid metabolism